871325.0 (lanl/friendlyNets): Fatty Acid Degradation
Organism: Bacteroides faecichinchillae
8 reactions and 1 gene.
The model file names no subsystems; reactions are grouped by the subsystem or pathway that their identifiers have in BiGG, VMH, KEGG or MetaCyc, so a group may be only a fragment of its pathway.

1. Octanoyl-CoA:oxygen 2-oxidoreductase (rxn02679_c0), EC 1.3.3.6, 1.3.99.-, 1.3.99.13
   FAD + Octanoyl-CoA + H+ ⇌ FADH2 + (2E)-Octenoyl-CoA  (cytosol)
   Genes: SHF80265.1

2. Lauroyl-CoA:(acceptor) 2,3-oxidoreductase (rxn02720_c0), EC 1.3.3.6, 1.3.99.-, 1.3.99.13
   Lauroyl-CoA + FAD + H+ ⇌ (2E)-Dodecenoyl-CoA + FADH2  (cytosol)
   Genes: SHF80265.1

3. Decanoyl-CoA:(acceptor) 2,3-oxidoreductase (rxn03253_c0), EC 1.3.3.6, 1.3.99.-, 1.3.99.13
   Decanoyl-CoA + FAD + H+ ⇌ (2E)-Decenoyl-CoA + FADH2  (cytosol)
   Genes: SHF80265.1

4. Glutaryl-CoA:(acceptor) 2,3-oxidoreductase (decarboxylating) (rxn01802_c0), EC 1.3.99.7
   Glutaryl-CoA + FAD + H+ → Crotonyl-CoA + CO2 + FADH2  (cytosol)
   Genes: SHF80265.1

5. Butanoyl-CoA:oxygen 2-oxidoreductase (rxn00872_c0), EC 1.3.3.6, 1.3.8.1, 1.3.99.-
   Crotonyl-CoA + FADH2 → Butyryl-CoA + FAD + H+  (cytosol)
   Genes: SHF80265.1

6. Tetradecanoyl-CoA:(acceptor) 2,3-oxidoreductase (rxn02803_c0), EC 1.3.3.6, 1.3.99.-, 1.3.99.13
   FAD + H+ + Myristoyl-CoA ⇌ (2E)-Tetradecenoyl-CoA + FADH2  (cytosol)
   Genes: SHF80265.1

7. Palmitoyl-CoA:oxygen 2-oxidoreductase (rxn00946_c0), EC 1.3.3.6, 1.3.8.9, 1.3.99.-
   FAD + H+ + Palmitoyl-CoA ⇌ (2E)-Hexadecenoyl-CoA + FADH2  (cytosol)
   Genes: SHF80265.1

8. Hexanoyl-CoA:(acceptor) 2,3-oxidoreductase (rxn03251_c0), EC 1.3.3.6, 1.3.8.1, 1.3.99.-
   Hexanoyl-CoA + FAD + H+ ⇌ (2E)-Hexenoyl-CoA + FADH2  (cytosol)
   Genes: SHF80265.1